One subsystem of AGORA2 Enterococcus faecium Com15, a genome-scale metabolic model of Enterococcus faecium Com15, version 2.01: 5 reactions and 9 genes.

1. ATP:1D-Myo-Inositol-1, 3, 4, 6-Tetrakisphosphate 5-Phosphotransferase, EC 2.7.1.140
   ATP + myo-inositol 1,3,4,6-tetrakisphosphate(8-) -> ADP + H+ + myo-inositol 1,3,4,5,6-pentakisphosphate(10-)  (cytosol)
   Genes: WP_002291810.1 or EFWG_RS07015 or WP_002290553.1 or EFWG_RS13525 or EFWG_RS11020 or WP_002315532.1 or EFWG_RS17610

2. Myo-Inositol 1-Phosphatase, EC 3.1.3.25
   H2O + 1D-myo-inositol 1-phosphate(2-) -> myo-inositol + phosphate  (cytosol)
   Genes: EFWG_RS10200

3. Myo-Inositol 3-Phosphatase, EC 3.1.3.25
   H2O + 1D-myo-inositol 3-phosphate(2-) -> myo-inositol + phosphate  (cytosol)
   Genes: EFWG_RS10200

4. Myo-Inositol 4-Phosphatase, EC 3.1.3.25
   H2O + 1D-myo-inositol 4-phosphate(2-) -> myo-inositol + phosphate  (cytosol)
   Genes: EFWG_RS10200

5. ATP:1-phosphatidyl-1D-myo-inositol-4-phosphate 5-phosphotransferase
   ATP + 1-phosphatidyl-1D-myo-inositol 4-phosphate(3-) <-> ADP + H+ + phosphatidylinositol 4,5-bisphosphate  (cytosol)
   Genes: WP_002292022.1

Genes: WP_002291810.1, EFWG_RS07015, WP_002290553.1, EFWG_RS13525, EFWG_RS11020, WP_002315532.1, EFWG_RS17610, EFWG_RS10200, WP_002292022.1

Subsystem: Inositol phosphate metabolism